KBase model GCF_001267925.1: Nicotinate and nicotinamide metabolism
Organism: Herbaspirillum hiltneri N3
11 reactions and 11 genes.
The model file names no subsystems; reactions are grouped by the subsystem or pathway that their identifiers have in BiGG, VMH, KEGG or MetaCyc, so a group may be only a fragment of its pathway.

- H2O + Nicotinamide ribonucleotide => Phosphate + N-Ribosylnicotinamide in the cytosol. Nicotinamide ribonucleotide phosphohydrolase (EC 3.1.3.5), encoded by F506_RS03165. KEGG R02323.
- NAD + NADPH <=> NADH + NADP in the cytosol. NADPH:NAD+ oxidoreductase (B-specific) (EC 1.6.1.1, 1.6.1.2, 1.6.1.3), encoded by (F506_RS06765 and F506_RS06775) or F506_RS06780. KEGG R00112.
- ATP + NAD <=> NADP + ADP + H+ in the cytosol. ATP:NAD+ 2'-phosphotransferase (EC 2.7.1.23), encoded by F506_RS06330. KEGG R00104.
- O2 + L-Aspartate => H2O2 + H+ + Iminoaspartate in the cytosol. L-aspartate:oxygen oxidoreductase (EC 1.4.3.16), encoded by F506_RS11895. KEGG R00481.
- Glycerone-phosphate + Iminoaspartate => 2 H2O + Phosphate + Quinolinate in the cytosol. glycerone phosphate:iminosuccinate alkyltransferase (cyclizing) (EC 2.5.1.72), encoded by F506_RS11865. KEGG R04292.
- H+ + PRPP + Quinolinate => CO2 + PPi + Nicotinate ribonucleotide in the cytosol. Nicotinate-nucleotide:pyrophosphate phosphoribosyltransferase (carboxylating) (EC 2.4.2.19), encoded by F506_RS11870. KEGG R03348.
- H2O + Nicotinate ribonucleotide => Phosphate + Nicotinate D-ribonucleoside in the cytosol. Nicotinate D-ribonucleotide phosphohydrolase (EC 3.1.3.5), encoded by F506_RS03165. KEGG R03346.
- ATP + Nicotinate ribonucleotide <=> PPi + Deamido-NAD in the cytosol. ATP:nicotinamide-nucleotide adenylyltransferase (EC 2.7.7.1, 2.7.7.18), encoded by F506_RS07480. KEGG R03005.
- H2O + ATP + L-Glutamine + Deamido-NAD => NAD + PPi + AMP + L-Glutamate + 2 H+ in the cytosol. Deamido-NAD+:L-glutamine amido-ligase (AMP-forming) (EC 6.3.5.1), encoded by F506_RS09195. KEGG R00257.
- ATP + NH3 + Deamido-NAD => NAD + PPi + AMP + 2 H+ in the cytosol. deamido-NAD+:ammonia ligase (AMP-forming) (EC 6.3.1.5, 6.3.5.1), encoded by F506_RS09195. KEGG R00189.
- PPi + Nicotinate ribonucleotide <=> PRPP + Niacin in the cytosol. Nicotinate D-ribonucleotide:diphosphate phosphoribosyltransferase (EC 2.4.2.11), encoded by F506_RS14555. KEGG R01724.

Genes: F506_RS11865, F506_RS03165, F506_RS09195, F506_RS11870, F506_RS07480, F506_RS06765, F506_RS06775, F506_RS06780, F506_RS14555, F506_RS06330, F506_RS11895